A KEGG organism pathway
Organism: Sphingobacterium sp. 21 (Prokaryotes > Bacteria > Bacteroidota > Sphingobacterium)
Genes are placed on KEGG's reference pathway by orthology. The organism may not use every step.

Reaction sequence 1
(1) Chorismate => 3-[(1-Carboxyvinyl)oxy]benzoate. Chorismate <=> 3-[(1-Carboxyvinyl)oxy]benzoate + H2O (R10666, EC 4.2.1.151). Catalysed by chorismate dehydratase: Sph21_3377.
(2) 3-[(1-Carboxyvinyl)oxy]benzoate => 6-Amino-6-deoxyfutalosine. S-Adenosyl-L-methionine + 3-[(1-Carboxyvinyl)oxy]benzoate + H2O <=> 6-Amino-6-deoxyfutalosine + L-Methionine + HCO3- (R10667, EC 2.5.1.120). Catalysed by aminodeoxyfutalosine synthase: Sph21_3379.
(3) 6-Amino-6-deoxyfutalosine => Futalosine. 6-Amino-6-deoxyfutalosine + H2O <=> Futalosine + Ammonia (R10695, EC 3.5.4.40). Catalysed by aminodeoxyfutalosine deaminase: Sph21_1139.
(4) Futalosine => Dehypoxanthine futalosine. Futalosine + H2O <=> Dehypoxanthine futalosine + Hypoxanthine (R08587, EC 3.2.2.26). Catalysed by futalosine hydrolase: Sph21_1320.
(5) Dehypoxanthine futalosine => Cyclic dehypoxanthine futalosine. Dehypoxanthine futalosine + S-Adenosyl-L-methionine <=> Cyclic dehypoxanthine futalosine + 5'-Deoxyadenosine + L-Methionine (R08588, EC 1.21.98.1). Catalysed by cyclic dehypoxanthinyl futalosine synthase: Sph21_3052.
(6) Cyclic dehypoxanthine futalosine => 1,4-Dihydroxy-6-naphthoate. Cyclic dehypoxanthine futalosine <=> 1,4-Dihydroxy-6-naphthoate + Glycerone (R08589, EC 4.1.99.29). Catalysed by 5,8-dihydroxy-2-naphthoate synthase: Sph21_1321.

Further reactions
4-Hydroxybenzoate + all-trans-Polyprenyl diphosphate => 4-Hydroxy-3-polyprenylbenzoate. all-trans-Polyprenyl diphosphate + 4-Hydroxybenzoate <=> 4-Hydroxy-3-polyprenylbenzoate + Diphosphate (R05000, EC 2.5.1.39). Catalysed by 4-hydroxybenzoate polyprenyltransferase: Sph21_5212.
2-Methoxy-6-all-trans-polyprenyl-1,4-benzoquinol => 5-Methoxy-2-methyl-3-(all-trans-polyprenyl)benzene-1,4-diol. S-Adenosyl-L-methionine + 2-Methoxy-6-all-trans-polyprenyl-1,4-benzoquinol <=> S-Adenosyl-L-homocysteine + 5-Methoxy-2-methyl-3-(all-trans-polyprenyl)benzene-1,4-diol (R09737, EC 2.1.1.201). Catalysed by demethylmenaquinone methyltransferase / 2-methoxy-6-polyprenyl-1,4-benzoquinol methylase: Sph21_5210.
Demethylmenaquinol => Menaquinol. Demethylmenaquinol + S-Adenosyl-L-methionine <=> Menaquinol + S-Adenosyl-L-homocysteine (R09736, EC 2.1.1.163). Catalysed by demethylmenaquinone methyltransferase / 2-methoxy-6-polyprenyl-1,4-benzoquinol methylase: Sph21_5210.
4-Hydroxy-3-polyprenylbenzoate => 2-Polyprenylphenol. 2-Polyprenylphenol + CO2 <=> 4-Hydroxy-3-polyprenylbenzoate (R04985, EC 4.1.1.98). Catalysed by 4-hydroxy-3-polyprenylbenzoate decarboxylase: Sph21_2218; flavin prenyltransferase: Sph21_5119.
Phylloquinone => Phylloquinol. Phylloquinone + NADH + H+ <=> Phylloquinol + NAD+ (R03816, EC 1.6.5.2). Catalysed by NAD(P)H dehydrogenase (quinone): Sph21_0974, Sph21_4322; NAD(P)H dehydrogenase (quinone): Sph21_4192.
Menaquinone => Menaquinol. Menaquinone + H+ + NADH <=> Menaquinol + NAD+ (R02964, EC 1.6.5.2). Catalysed by NAD(P)H dehydrogenase (quinone): Sph21_0974, Sph21_4322; NAD(P)H dehydrogenase (quinone): Sph21_4192.
2-Polyprenyl-6-methoxy-1,4-benzoquinone + S-Adenosyl-L-methionine <=> 2-Polyprenyl-3-methyl-6-methoxy-1,4-benzoquinone + S-Adenosyl-L-homocysteine (R08774). Catalysed by demethylmenaquinone methyltransferase / 2-methoxy-6-polyprenyl-1,4-benzoquinol methylase: Sph21_5210.

This pathway is Ubiquinone and other terpenoid-quinone biosynthesis - Sphingobacterium sp. 21.
KEGG pathway shg00130
Class: Metabolism > Metabolism of cofactors and vitamins

Modules complete in this genome
Menaquinone biosynthesis, futalosine pathway (M00930)
